# Metabolic pathways - Listeria monocytogenes SLCC2376 (serotype 4c) (part 5 of 6)
KEGG pathway lmon01100
Organism: Listeria monocytogenes SLCC2376 (serotype 4c) (Prokaryotes > Bacteria > Bacilli > Listeria)
Genes are placed on KEGG's reference pathway by orthology. The organism may not use every step.

Further reactions
- Dihydrofolate <=> Folate. Dihydrofolate + NAD+ <=> Folate + NADH + H+ (R02235, EC 1.5.1.3). Catalysed by dihydrofolate reductase: folA.
- Folate <=> Tetrahydrofolate. Tetrahydrofolate + 2 NAD+ <=> Folate + 2 NADH + 2 H+ (R00937, EC 1.5.1.3). Catalysed by dihydrofolate reductase: folA.
- Folinic acid <=> 5,10-Methenyltetrahydrofolate. ATP + Folinic acid + H+ <=> ADP + Orthophosphate + 5,10-Methenyltetrahydrofolate (R02301, EC 6.3.3.2). Catalysed by 5-formyltetrahydrofolate cyclo-ligase: LMOSLCC2376_1290.
- Tetrahydrofolate <=> 10-Formyltetrahydrofolate. L-Methionyl-tRNA + 10-Formyltetrahydrofolate <=> Tetrahydrofolate + N-Formylmethionyl-tRNA (R03940, EC 2.1.2.9). Catalysed by methionyl-tRNA formyltransferase: fmt (LMOSLCC2376_1784).
- Tetrahydrofolate <=> 5,10-Methenyltetrahydrofolate. 5'-Phosphoribosylglycinamide + 5,10-Methenyltetrahydrofolate + H2O <=> 5'-Phosphoribosyl-N-formylglycinamide + Tetrahydrofolate (R04326, EC 2.1.2.2). Catalysed by phosphoribosylglycinamide formyltransferase 1: purN.
- Folate <=> Tetrahydrofolate. Tetrahydrofolate + 2 NADP+ <=> Folate + 2 NADPH + 2 H+ (R00940, EC 1.5.1.3). Catalysed by dihydrofolate reductase: folA.
- Dihydrofolate <=> Folate. Dihydrofolate + NADP+ <=> Folate + NADPH + H+ (R02236, EC 1.5.1.3). Catalysed by dihydrofolate reductase: folA.
- L-Methionine <=> Methanethiol. O-Acetyl-L-homoserine + Methanethiol <=> L-Methionine + Acetate (R00651, EC 2.5.1.49). Catalysed by O-acetylhomoserine (thiol)-lyase: cysD (LMOSLCC2376_0574).
- Adenosine <=> Adenine. Adenosine + Orthophosphate <=> Adenine + alpha-D-Ribose 1-phosphate (R01561, EC 2.4.2.1). Catalysed by purine-nucleoside phosphorylase: punA; purine-nucleoside phosphorylase: deoD.
- AMP <=> Adenine. AMP + Diphosphate <=> Adenine + 5-Phospho-alpha-D-ribose 1-diphosphate (R00190, EC 2.4.2.7). Catalysed by adenine phosphoribosyltransferase: apt (LMOSLCC2376_1479).
- dATP <=> dADP. dATP + Pyruvate <=> dADP + Phosphoenolpyruvate (R01138, EC 2.7.1.40). Catalysed by pyruvate kinase: pyk.
- dADP <=> dAMP. ATP + dAMP <=> ADP + dADP (R01547, EC 2.7.4.3). Catalysed by adenylate kinase: adk.
- dAMP <=> Deoxyadenosine. dAMP + H2O <=> Deoxyadenosine + Orthophosphate (R02088, EC 3.1.3.5). Catalysed by 5'-nucleotidase: LMOSLCC2376_0112, LMOSLCC2376_0283.
- Deoxyadenosine <=> Adenine. Deoxyadenosine + Orthophosphate <=> Adenine + 2-Deoxy-D-ribose 1-phosphate (R02557, EC 2.4.2.1). Catalysed by purine-nucleoside phosphorylase: punA; purine-nucleoside phosphorylase: deoD.
- ATP <=> dATP. ATP + Formate <=> dATP + CO2 + H2O (R11634, EC 1.1.98.6). Catalysed by ribonucleoside-triphosphate reductase (formate): nrdD.
- Methanesulfonic acid <=> Sulfite. Methanesulfonic acid + Reduced FMN + Oxygen <=> FMN + Sulfite + H2O + Formaldehyde (R10206, EC 1.14.14.34, 1.14.14.5). Catalysed by FMN reductase: LMOSLCC2376_2246.
- L-Methionine <=> L-Methionine S-oxide. L-Methionine + Thioredoxin disulfide + H2O <=> L-Methionine S-oxide + Thioredoxin (R02025, EC 1.8.4.14). Catalysed by L-methionine (R)-S-oxide reductase: LMOSLCC2376_1554.
- Cob(I)yrinate a,c diamide <=> Adenosyl cobyrinate a,c diamide. Cob(I)yrinate a,c diamide + ATP <=> Adenosyl cobyrinate a,c diamide + Triphosphate (R05220, EC 2.5.1.17). Catalysed by cob(I)alamin adenosyltransferase: LMOSLCC2376_1160.
- 1-(5'-Phosphoribosyl)-5-amino-4-imidazolecarboxamide <=> 5-Amino-4-imidazolecarboxyamide. 1-(5'-Phosphoribosyl)-5-amino-4-imidazolecarboxamide + Diphosphate <=> 5-Amino-4-imidazolecarboxyamide + 5-Phospho-alpha-D-ribose 1-diphosphate (R04378, EC 2.4.2.7). Catalysed by adenine phosphoribosyltransferase: apt.
- Hypoxanthine <=> Adenine. Adenine + H2O <=> Hypoxanthine + Ammonia (R01244, EC 3.5.4.2). Catalysed by adenine deaminase: adeC (LMOSLCC2376_1699).
- Hypoxanthine <=> Deoxyinosine. Deoxyinosine + Orthophosphate <=> Hypoxanthine + 2-Deoxy-D-ribose 1-phosphate (R02748, EC 2.4.2.1). Catalysed by purine-nucleoside phosphorylase: punA; purine-nucleoside phosphorylase: deoD.
- IMP <=> Hypoxanthine. IMP + Diphosphate <=> Hypoxanthine + 5-Phospho-alpha-D-ribose 1-diphosphate (R01132, EC 2.4.2.8). Catalysed by bifunctional protein TilS/HprT: LMOSLCC2376_0189.
- Dimethylallyl diphosphate <=> tRNA containing 6-isopentenyladenosine. Dimethylallyl diphosphate + tRNA adenine <=> Diphosphate + tRNA containing 6-isopentenyladenosine (R01122, EC 2.5.1.75). Catalysed by tRNA dimethylallyltransferase: miaA (LMOSLCC2376_1248).
- 3-Methyl-2-oxobutanoic acid <=> [Dihydrolipoyllysine-residue (2-methylpropanoyl)transferase] S-(2-methylpropanoyl)dihydrolipoyllysine. 3-Methyl-2-oxobutanoic acid + Enzyme N6-(lipoyl)lysine <=> [Dihydrolipoyllysine-residue (2-methylpropanoyl)transferase] S-(2-methylpropanoyl)dihydrolipoyllysine + CO2 (R01701, EC 1.2.4.4). Catalysed by 2-oxoisovalerate dehydrogenase E1 component subunit alpha: bfmBAA; 2-oxoisovalerate dehydrogenase E1 component subunit beta: bfmBAB.
- 2-Oxobutanoate <=> Propanoyl-CoA. 2-Oxobutanoate + CoA <=> Propanoyl-CoA + Formate (R06987, EC 2.3.1.54). Catalysed by formate C-acetyltransferase: pflB, LMOSLCC2376_1879.
- 2-Oxobutanoate <=> 2-(alpha-Hydroxypropyl)thiamine diphosphate. 2-Oxobutanoate + Thiamin diphosphate <=> 2-(alpha-Hydroxypropyl)thiamine diphosphate + CO2 (R10996, EC 1.2.4.4). Catalysed by 2-oxoisovalerate dehydrogenase E1 component subunit alpha: bfmBAA; 2-oxoisovalerate dehydrogenase E1 component subunit beta: bfmBAB.
- 2-(alpha-Hydroxypropyl)thiamine diphosphate <=> Enzyme N6-(S-propyldihydrolipoyl)lysine. 2-(alpha-Hydroxypropyl)thiamine diphosphate + Enzyme N6-(lipoyl)lysine <=> Enzyme N6-(S-propyldihydrolipoyl)lysine + Thiamin diphosphate (R10997, EC 1.2.4.4). Catalysed by 2-oxoisovalerate dehydrogenase E1 component subunit alpha: bfmBAA; 2-oxoisovalerate dehydrogenase E1 component subunit beta: bfmBAB.
- (S)-3-Methyl-2-oxopentanoic acid <=> [Dihydrolipoyllysine-residue (2-methylpropanoyl)transferase] S-(2-methylbutanoyl)dihydrolipoyllysine. (S)-3-Methyl-2-oxopentanoic acid + Enzyme N6-(lipoyl)lysine <=> [Dihydrolipoyllysine-residue (2-methylpropanoyl)transferase] S-(2-methylbutanoyl)dihydrolipoyllysine + CO2 (R04225, EC 1.2.4.4). Catalysed by 2-oxoisovalerate dehydrogenase E1 component subunit alpha: bfmBAA; 2-oxoisovalerate dehydrogenase E1 component subunit beta: bfmBAB.
- (S)-2-Methylbutanoyl-CoA <=> [Dihydrolipoyllysine-residue (2-methylpropanoyl)transferase] S-(2-methylbutanoyl)dihydrolipoyllysine. (S)-2-Methylbutanoyl-CoA + Enzyme N6-(dihydrolipoyl)lysine <=> CoA + [Dihydrolipoyllysine-residue (2-methylpropanoyl)transferase] S-(2-methylbutanoyl)dihydrolipoyllysine (R03174, EC 2.3.1.168). Catalysed by 2-oxoisovalerate dehydrogenase E2 component (dihydrolipoyl transacylase): bfmBB.
- D-Fructose <=> D-Fructose 6-phosphate. ATP + D-Fructose <=> ADP + D-Fructose 6-phosphate (R00760, EC 2.7.1.4). Catalysed by fructokinase: scrK (LMOSLCC2376_0780).
- D-Fructose 1-phosphate <=> Glycerone phosphate. D-Fructose 1-phosphate <=> Glycerone phosphate + D-Glyceraldehyde (R02568, EC 4.1.2.13). Catalysed by fructose-bisphosphate aldolase, class II: LMOSLCC2376_0340, LMOSLCC2376_2088, LMOSLCC2376_2089, fbaA.
- D-Fructose 1-phosphate <=> D-Fructose 1,6-bisphosphate. ATP + D-Fructose 1-phosphate <=> ADP + D-Fructose 1,6-bisphosphate (R13203, EC 2.7.1.56). Catalysed by 1-phosphofructokinase: LMOSLCC2376_2051, fruB (LMOSLCC2376_2231).
- D-Mannose <=> D-Mannose 6-phosphate. Protein N(pi)-phospho-L-histidine + D-Mannose <=> Protein histidine + D-Mannose 6-phosphate (R02630, EC 2.7.1.191). Catalysed by mannose PTS system EIIA component: LMOSLCC2376_0024, LMOSLCC2376_0751, LMOSLCC2376_1952; mannose PTS system EIIAB component: manL (LMOSLCC2376_0086); mannose PTS system EIIC component: LMOSLCC2376_0026, manM (LMOSLCC2376_0087), LMOSLCC2376_0749; mannose PTS system EIID component: LMOSLCC2376_0027, manN (LMOSLCC2376_0088), LMOSLCC2376_0748.
- D-Fructose <=> D-Fructose 1-phosphate. Protein N(pi)-phospho-L-histidine + D-Fructose <=> Protein histidine + D-Fructose 1-phosphate (R03232, EC 2.7.1.202). Catalysed by fructose PTS system EIIA component: LMOSLCC2376_0338, LMOSLCC2376_0393, LMOSLCC2376_0419, LMOSLCC2376_2092; fructose PTS system EIIB component: LMOSLCC2376_0394, LMOSLCC2376_0420, LMOSLCC2376_2091; fructose PTS system EIIBC or EIIC component: LMOSLCC2376_0339, LMOSLCC2376_0395, LMOSLCC2376_0421, LMOSLCC2376_2090, fruA (LMOSLCC2376_2230), LMOSLCC2376_2627.
- alpha-D-Glucose <=> beta-D-Glucose (R01602, EC 5.1.3.3). Catalysed by aldose 1-epimerase: mro.
- beta-D-Glucose <=> beta-D-Glucose 6-phosphate. ATP + beta-D-Glucose <=> ADP + beta-D-Glucose 6-phosphate (R01600, EC 2.7.1.2). Catalysed by glucokinase: glcK.
- alpha-D-Glucose <=> Dextrin. Dextrin + H2O <=> D-Glucose + Dextrin (R01791, EC 3.2.1.10). Catalysed by oligo-1,6-glucosidase: malL-1 (LMOSLCC2376_0155).
- alpha-D-Glucose 6-phosphate <=> alpha-D-Glucose. Protein N(pi)-phospho-L-histidine + D-Glucose <=> Protein histidine + alpha-D-Glucose 6-phosphate (R02738, EC 2.7.1.199). Catalysed by sugar PTS system EIIA component: LMOSLCC2376_0990.
- CMP <=> Cytidine. CMP + H2O <=> Cytidine + Orthophosphate (R00511, EC 3.1.3.5). Catalysed by 5'-nucleotidase: LMOSLCC2376_0112, LMOSLCC2376_0283.
- Cytidine <=> Uridine. Cytidine + H2O <=> Uridine + Ammonia (R01878, EC 3.5.4.5). Catalysed by cytidine deaminase: cdd (LMOSLCC2376_1418).
- Uracil <=> Pseudouridine 5'-phosphate. Uracil + D-Ribose 5-phosphate <=> Pseudouridine 5'-phosphate + H2O (R01055, EC 4.2.1.70). Catalysed by pseudouridylate synthase: LMOSLCC2376_2235.
- Cytidine <=> Cytosine. Cytidine + Orthophosphate <=> Cytosine + alpha-D-Ribose 1-phosphate (R02296, EC 2.4.2.2). Catalysed by pyrimidine-nucleoside phosphorylase: pyn.
- CMP <=> Cytidine. ATP + Cytidine <=> ADP + CMP (R00513, EC 2.7.1.48). Catalysed by uridine kinase: udk (LMOSLCC2376_1452).
- CMP <=> Cytidine. UTP + Cytidine <=> UDP + CMP (R00516). Catalysed by uridine kinase: udk.
- CMP <=> Cytidine. GTP + Cytidine <=> GDP + CMP (R00517, EC 2.7.1.48). Catalysed by uridine kinase: udk.
- CMP <=> Cytidine. dATP + Cytidine <=> dADP + CMP (R01548). Catalysed by uridine kinase: udk.
- CMP <=> Cytidine. dGTP + Cytidine <=> dGDP + CMP (R02091). Catalysed by uridine kinase: udk.
- CMP <=> Cytidine. dCTP + Cytidine <=> dCDP + CMP (R02371). Catalysed by uridine kinase: udk.
- CMP <=> Cytidine. dUTP + Cytidine <=> dUDP + CMP (R02372). Catalysed by uridine kinase: udk.
- CDP <=> CMP. ATP + CMP <=> ADP + CDP (R00512, EC 2.7.4.25). Catalysed by CMP/dCMP kinase: cmk (LMOSLCC2376_1901).
- dUDP <=> dUMP. ATP + dUMP <=> ADP + dUDP (R02098, EC 2.7.4.9). Catalysed by dTMP kinase: tmk.
- dUMP <=> dCMP. dCMP + H2O <=> dUMP + Ammonia (R01663, EC 3.5.4.12). Catalysed by dCMP deaminase: comEB (LMOSLCC2376_1438).
- dUTP <=> UTP. UTP + Formate <=> dUTP + CO2 + H2O (R11635, EC 1.1.98.6). Catalysed by ribonucleoside-triphosphate reductase (formate): nrdD.
- CTP <=> dCTP. CTP + Formate <=> dCTP + CO2 + H2O (R11636, EC 1.1.98.6). Catalysed by ribonucleoside-triphosphate reductase (formate): nrdD.
- D-Lysine <=> 6-Amino-2-oxohexanoate. D-Lysine + 2-Oxo acid <=> 6-Amino-2-oxohexanoate + D-Amino acid (R02851, EC 2.6.1.21). Catalysed by D-alanine transaminase: dat.
- L-Serine <=> Dehydroalanine. L-Serine <=> Dehydroalanine + H2O (R00590, EC 4.3.1.17). Catalysed by L-serine dehydratase: sdhA, sdhB.
- L-Serine <=> 5,10-Methylenetetrahydromethanopterin. L-Serine + 5,6,7,8-Tetrahydromethanopterin <=> 5,10-Methylenetetrahydromethanopterin + Glycine + H2O (R09099, EC 2.1.2.1). Catalysed by glycine hydroxymethyltransferase: glyA.
- Chitin <=> N-Acetyl-D-glucosamine. Chitin + H2O <=> N-Acetyl-D-glucosamine + Chitin (R01206, EC 3.2.1.14). Catalysed by chitinase: chiA (LMOSLCC2376_0096), LMOSLCC2376_1844.
- Chitin <=> Chitobiose. Chitin + H2O <=> Chitobiose + Chitin (R02334, EC 3.2.1.14). Catalysed by chitinase: chiA, LMOSLCC2376_1844.
- Uroporphyrinogen I <=> Coproporphyrinogen I. Uroporphyrinogen I <=> Coproporphyrinogen I + 4 CO2 (R04972, EC 4.1.1.37). Catalysed by uroporphyrinogen decarboxylase: hemE.
- Heme <=> Heme O. Heme + H2O + trans,trans-Farnesyl diphosphate <=> Heme O + Diphosphate (R07411, EC 2.5.1.141). Catalysed by heme o synthase: ctaB (LMOSLCC2376_2011).
- Heme O <=> Heme A. Heme O + H2O + 2 Acceptor <=> Heme A + 2 Reduced acceptor (R07412, EC 1.17.99.9). Catalysed by heme a synthase: ctaA (LMOSLCC2376_2012).
- Hydroxyproline <=> L-1-Pyrroline-3-hydroxy-5-carboxylate. Hydroxyproline + NAD+ <=> L-1-Pyrroline-3-hydroxy-5-carboxylate + NADH + H+ (R03291, EC 1.5.1.2). Catalysed by pyrroline-5-carboxylate reductase: proC, proG.
- Hydroxyproline <=> L-1-Pyrroline-3-hydroxy-5-carboxylate. Hydroxyproline + NADP+ <=> L-1-Pyrroline-3-hydroxy-5-carboxylate + NADPH + H+ (R03293, EC 1.5.1.2). Catalysed by pyrroline-5-carboxylate reductase: proC, proG.
- alpha-D-Ribose 1-phosphate <=> D-Ribose 5-phosphate (R01057, EC 5.4.2.2, 5.4.2.7). Catalysed by phosphoglucomutase: LMOSLCC2376_2368; phosphopentomutase: deoB (LMOSLCC2376_1916).
- UMP <=> Uridine. UMP + H2O <=> Uridine + Orthophosphate (R00963, EC 3.1.3.5). Catalysed by 5'-nucleotidase: LMOSLCC2376_0112, LMOSLCC2376_0283.
- UMP <=> Uracil. UMP + Diphosphate <=> Uracil + 5-Phospho-alpha-D-ribose 1-diphosphate (R00966, EC 2.4.2.9). Catalysed by uracil phosphoribosyltransferase: upp (LMOSLCC2376_2432); pyrimidine operon attenuation protein / uracil phosphoribosyltransferase: pyrR (LMOSLCC2376_1801).
- UMP <=> Uridine. UTP + Uridine <=> UDP + UMP (R00967). Catalysed by uridine kinase: udk.
- UMP <=> Uridine. GTP + Uridine <=> GDP + UMP (R00968, EC 2.7.1.48). Catalysed by uridine kinase: udk.
- UMP <=> Uridine. ITP + Uridine <=> IDP + UMP (R00970). Catalysed by uridine kinase: udk.
- UMP <=> Uridine. dGTP + Uridine <=> dGDP + UMP (R01880). Catalysed by uridine kinase: udk.
- UMP <=> Uridine. dTTP + Uridine <=> dTDP + UMP (R02097). Catalysed by uridine kinase: udk.
- UMP <=> Uridine. dCTP + Uridine <=> dCDP + UMP (R02327). Catalysed by uridine kinase: udk.
- UMP <=> Uridine. dUTP + Uridine <=> dUDP + UMP (R02332). Catalysed by uridine kinase: udk.
- Thiamin diphosphate <=> Thiamin monophosphate. Thiamin diphosphate + H2O <=> Thiamin monophosphate + Orthophosphate (R00615, EC 3.6.1.-). Catalysed by ribosome biogenesis GTPase / thiamine phosphate phosphatase: LMOSLCC2376_1286, LMOSLCC2376_1780.
- Thiamin diphosphate <=> Thiamin triphosphate. Thiamin diphosphate + ADP <=> Thiamin triphosphate + AMP (R11319, EC 2.7.4.3). Catalysed by adenylate kinase: adk.
- 1-Phosphatidyl-D-myo-inositol <=> Inositol 1-phosphate. 1-Phosphatidyl-D-myo-inositol + H2O <=> Inositol 1-phosphate + 1,2-Diacyl-sn-glycerol (R03332, EC 3.1.4.3, 4.6.1.13). Catalysed by phospholipase C: plcB (LMOSLCC2376_0176); 1-phosphatidylinositol phosphodiesterase: plcA (LMOSLCC2376_0172).
- Inositol 1-phosphate <=> myo-Inositol. Inositol 1-phosphate + H2O <=> myo-Inositol + Orthophosphate (R01185, EC 3.1.3.25). Catalysed by myo-inositol-1(or 4)-monophosphatase: LMOSLCC2376_1035.
- 3D-3,5/4-Trihydroxycyclohexane-1,2-dione <=> 5-Deoxy-D-glucuronate. 3D-3,5/4-Trihydroxycyclohexane-1,2-dione + H2O <=> 5-Deoxy-D-glucuronate (R08603, EC 3.7.1.22). Catalysed by 3D-(3,5/4)-trihydroxycyclohexane-1,2-dione acylhydrolase (decyclizing): iolD (LMOSLCC2376_0372).
- 5-Deoxy-D-glucuronate <=> 2-Deoxy-5-keto-D-gluconic acid (R08503, EC 5.3.1.30). Catalysed by 5-deoxy-glucuronate isomerase: iolB (LMOSLCC2376_0370).
- Links Menaquinol and Menaquinone. 2 Menaquinol + Oxygen + n H+ <=> 2 Menaquinone + 2 H2O + n H+ (R09492, EC 7.1.1.5). Catalysed by cytochrome aa3-600 menaquinol oxidase subunit II: qoxA (LMOSLCC2376_0013); cytochrome aa3-600 menaquinol oxidase subunit I: qoxB (LMOSLCC2376_0014); cytochrome aa3-600 menaquinol oxidase subunit III: qoxC (LMOSLCC2376_0015); cytochrome aa3-600 menaquinol oxidase subunit IV: qoxD (LMOSLCC2376_0016).
- Menaquinone <=> Menaquinol. Menaquinone + H+ + NADH <=> Menaquinol + NAD+ (R02964, EC 1.6.5.2). Catalysed by NAD(P)H dehydrogenase (quinone): LMOSLCC2376_1749; NAD(P)H dehydrogenase (quinone): LMOSLCC2376_0436.
- 2-Polyprenyl-6-methoxy-1,4-benzoquinone <=> 2-Polyprenyl-3-methyl-6-methoxy-1,4-benzoquinone. 2-Polyprenyl-6-methoxy-1,4-benzoquinone + S-Adenosyl-L-methionine <=> 2-Polyprenyl-3-methyl-6-methoxy-1,4-benzoquinone + S-Adenosyl-L-homocysteine (R08774). Catalysed by demethylmenaquinone methyltransferase / 2-methoxy-6-polyprenyl-1,4-benzoquinol methylase: menH.
- Links Ubiquinol and Ubiquinone. 2 Ubiquinol + Oxygen + 4 H+ <=> 2 Ubiquinone + 2 H2O + 4 H+ (R11325, EC 7.1.1.7). Catalysed by cytochrome bd ubiquinol oxidase subunit I: cydA (LMOSLCC2376_2613); cytochrome bd ubiquinol oxidase subunit II: cydB (LMOSLCC2376_2612).
- meso-2,6-Diaminoheptanedioate <=> UDP-N-acetylmuramoyl-L-alanyl-gamma-D-glutamyl-meso-2,6-diaminopimelate. ATP + UDP-N-acetylmuramoyl-L-alanyl-D-glutamate + meso-2,6-Diaminoheptanedioate <=> ADP + Orthophosphate + UDP-N-acetylmuramoyl-L-alanyl-gamma-D-glutamyl-meso-2,6-diaminopimelate (R02788, EC 6.3.2.13). Catalysed by UDP-N-acetylmuramoyl-L-alanyl-D-glutamate--2,6-diaminopimelate ligase: murE (LMOSLCC2376_1991).
- UDP-N-acetylmuramoyl-L-alanyl-gamma-D-glutamyl-meso-2,6-diaminopimelate <=> UDP-N-acetylmuramoyl-L-alanyl-D-glutamyl-6-carboxy-L-lysyl-D-alanyl-D-alanine. ATP + UDP-N-acetylmuramoyl-L-alanyl-gamma-D-glutamyl-meso-2,6-diaminopimelate + D-Alanyl-D-alanine <=> ADP + Orthophosphate + UDP-N-acetylmuramoyl-L-alanyl-D-glutamyl-6-carboxy-L-lysyl-D-alanyl-D-alanine (R04617, EC 6.3.2.10). Catalysed by UDP-N-acetylmuramoyl-tripeptide--D-alanyl-D-alanine ligase: murF (LMOSLCC2376_0824).
- UDP-N-acetylmuramoyl-L-alanyl-D-glutamyl-6-carboxy-L-lysyl-D-alanyl-D-alanine <=> Undecaprenyl-diphospho-N-acetylmuramoyl-L-alanyl-D-glutamyl-meso-2,6-diaminopimeloyl-D-alanyl-D-alanine. UDP-N-acetylmuramoyl-L-alanyl-D-glutamyl-6-carboxy-L-lysyl-D-alanyl-D-alanine + di-trans,poly-cis-Undecaprenyl phosphate <=> UMP + Undecaprenyl-diphospho-N-acetylmuramoyl-L-alanyl-D-glutamyl-meso-2,6-diaminopimeloyl-D-alanyl-D-alanine (R05630, EC 2.7.8.13). Catalysed by phospho-N-acetylmuramoyl-pentapeptide-transferase: mraY (LMOSLCC2376_1990).
- Undecaprenyl-diphospho-N-acetylmuramoyl-L-alanyl-D-glutamyl-meso-2,6-diaminopimeloyl-D-alanyl-D-alanine <=> Undecaprenyl-diphospho-N-acetylmuramoyl-(N-acetylglucosamine)-L-alanyl-D-glutamyl-meso-2,6-diaminopimeloyl-D-alanyl-D-alanine. Undecaprenyl-diphospho-N-acetylmuramoyl-L-alanyl-D-glutamyl-meso-2,6-diaminopimeloyl-D-alanyl-D-alanine + UDP-N-acetyl-alpha-D-glucosamine <=> Undecaprenyl-diphospho-N-acetylmuramoyl-(N-acetylglucosamine)-L-alanyl-D-glutamyl-meso-2,6-diaminopimeloyl-D-alanyl-D-alanine + UDP (R05032, EC 2.4.1.227). Catalysed by UDP-N-acetylglucosamine--N-acetylmuramyl-(pentapeptide) pyrophosphoryl-undecaprenol N-acetylglucosamine transferase: murG (LMOSLCC2376_1988).
- Sucrose <=> D-Glucose + D-Fructose. Sucrose + H2O <=> D-Fructose + D-Glucose (R00801, EC 3.2.1.10, 3.2.1.20). Catalysed by oligo-1,6-glucosidase: malL-1; alpha-glucosidase: LMOSLCC2376_0154.
- alpha,alpha'-Trehalose 6-phosphate <=> D-Glucose. H2O + alpha,alpha'-Trehalose 6-phosphate <=> D-Glucose + D-Glucose 6-phosphate (R00837, EC 3.2.1.93). Catalysed by trehalose-6-phosphate hydrolase: treC-1 (LMOSLCC2376_0830), treC-2 (LMOSLCC2376_1206).
- Cellobiose <=> D-Glucose. Cellobiose + H2O <=> 2 D-Glucose (R00306, EC 3.2.1.21). Catalysed by beta-glucosidase: bglX-1, bglX-2; beta-glucosidase: LMOSLCC2376_0354.
- Cellodextrin <=> Cellobiose. Cellodextrin + (n-2) H2O <=> (n-2) D-Glucose + Cellobiose (R02887, EC 3.2.1.21). Catalysed by beta-glucosidase: bglX-1, bglX-2; beta-glucosidase: LMOSLCC2376_0354.
- beta-D-Glucoside <=> D-Glucose. beta-D-Glucoside + H2O <=> D-Glucose + ROH (R03527, EC 3.2.1.21). Catalysed by beta-glucosidase: bglX-1, bglX-2; beta-glucosidase: LMOSLCC2376_0354.
- L-Xylulose <=> L-Xylulose 1-phosphate. ATP + L-Xylulose <=> ADP + L-Xylulose 1-phosphate (R01902, EC 2.7.1.5). Catalysed by rhamnulokinase: rhaB (LMOSLCC2376_2747).
- L-Xylulose 1-phosphate <=> Glycolaldehyde. L-Xylulose 1-phosphate <=> Glycerone phosphate + Glycolaldehyde (R01785, EC 4.1.2.19). Catalysed by rhamnulose-1-phosphate aldolase: rhaD (LMOSLCC2376_2745).
- O-Succinyl-L-homoserine <=> 2-Oxobutanoate. O-Succinyl-L-homoserine + H2O <=> 2-Oxobutanoate + Succinate + Ammonia (R00999, EC 2.5.1.48). Catalysed by cystathionine gamma-synthase: metC-2.
- O-Succinyl-L-homoserine <=> L-Homocysteine. O-Succinyl-L-homoserine + Hydrogen sulfide <=> L-Homocysteine + Succinate (R01288, EC 2.5.1.48). Catalysed by cystathionine gamma-synthase: metC-2.
- (Indol-3-yl)acetamide <=> Indole-3-acetate. (Indol-3-yl)acetamide + H2O <=> Indole-3-acetate + Ammonia (R03096, EC 3.5.1.4). Catalysed by amidase: LMOSLCC2376_2500.
- 3-Hydroxyanthranilate <=> Cinnavalininate. 2 3-Hydroxyanthranilate + 4 Oxygen <=> Cinnavalininate + 2 Superoxide + 2 Hydrogen peroxide + 2 H+ (R02670, EC 1.11.1.6). Catalysed by catalase: kat (LMOSLCC2376_2685).
- Nicotinate D-ribonucleotide <=> Nicotinate. Nicotinate D-ribonucleotide + Diphosphate + ADP + Orthophosphate <=> Nicotinate + 5-Phospho-alpha-D-ribose 1-diphosphate + ATP + H2O + H+ (R01724, EC 6.3.4.21). Catalysed by nicotinate phosphoribosyltransferase: pncB (LMOSLCC2376_1057).
- Nicotinate <=> Nicotinamide. Nicotinamide + H2O <=> Nicotinate + Ammonia (R01268, EC 3.5.1.19). Catalysed by nicotinamidase/pyrazinamidase: pncA (LMOSLCC2376_2465).
- Nicotinate D-ribonucleotide <=> Nicotinate D-ribonucleoside. Nicotinate D-ribonucleotide + H2O <=> Nicotinate D-ribonucleoside + Orthophosphate (R03346, EC 3.1.3.5). Catalysed by 5'-nucleotidase: LMOSLCC2376_0112, LMOSLCC2376_0283.
- Nicotinate D-ribonucleoside <=> Nicotinate. Nicotinate D-ribonucleoside + Orthophosphate <=> Nicotinate + alpha-D-Ribose 1-phosphate + H+ (R02295, EC 2.4.2.1). Catalysed by purine-nucleoside phosphorylase: punA; purine-nucleoside phosphorylase: deoD.
- NAD+ <=> NADP+. ATP + NAD+ <=> ADP + NADP+ (R00104, EC 2.7.1.23). Catalysed by NAD+ kinase: ppnK (LMOSLCC2376_0939), LMOSLCC2376_1545.
- NAD+ <=> Nicotinamide. NAD+ + Histone N6-acetyl-L-lysine + H2O <=> Nicotinamide + Histone-L-lysine + O-Acetyl-ADP-ribose + H+ (R10633, EC 2.3.1.286). Catalysed by NAD-dependent protein deacetylase/lipoamidase: LMOSLCC2376_2634.
- NAD+ <=> Nicotinamide. NAD+ + Protein N6-acetyl-L-lysine + H2O <=> Nicotinamide + Protein lysine + O-Acetyl-ADP-ribose + H+ (R10634, EC 2.3.1.286). Catalysed by NAD-dependent protein deacetylase/lipoamidase: LMOSLCC2376_2634.
- dGDP <=> dGTP. dGTP + Pyruvate <=> dGDP + Phosphoenolpyruvate (R01858, EC 2.7.1.40). Catalysed by pyruvate kinase: pyk.
- dGDP <=> dGMP. ATP + dGMP <=> ADP + dGDP (R02090, EC 2.7.4.8). Catalysed by guanylate kinase: gmk.
- dCDP <=> dCMP. ATP + dCMP <=> ADP + dCDP (R01665, EC 2.7.4.25). Catalysed by CMP/dCMP kinase: cmk.
- Links Enzyme N6-(lipoyl)lysine + 4-Methyl-2-oxopentanoate and [Dihydrolipoyllysine-residue (2-methylpropanoyl)transferase] S-(3-methylbutanoyl)dihydrolipoyllysine. 4-Methyl-2-oxopentanoate + Enzyme N6-(lipoyl)lysine <=> [Dihydrolipoyllysine-residue (2-methylpropanoyl)transferase] S-(3-methylbutanoyl)dihydrolipoyllysine + CO2 (R01702, EC 1.2.4.4). Catalysed by 2-oxoisovalerate dehydrogenase E1 component subunit alpha: bfmBAA; 2-oxoisovalerate dehydrogenase E1 component subunit beta: bfmBAB.
- L-Alanine <=> Pyruvate. L-Alanine + NAD+ + H2O <=> Pyruvate + Ammonia + NADH + H+ (R00396, EC 1.4.1.1). Catalysed by alanine dehydrogenase: ald (LMOSLCC2376_1537).
- L-Alanine <=> D-Alanine (R00401, EC 5.1.1.1). Catalysed by alanine racemase: alr (LMOSLCC2376_0855).
- 2,3-Dihydroxytoluene <=> 2-Hydroxy-6-keto-2,4-heptadienoate. 2,3-Dihydroxytoluene + Oxygen <=> 2-Hydroxy-6-keto-2,4-heptadienoate (R04089, EC 1.13.11.2). Catalysed by catechol 2,3-dioxygenase: LMOSLCC2376_0621.
- Formate <=> CO2. Formate + NAD+ <=> H+ + CO2 + NADH (R00519, EC 1.17.1.9). Catalysed by formate dehydrogenase major subunit: fdhF (LMOSLCC2376_2482).
- L-Citrulline <=> L-Arginine. L-Arginine + H2O <=> L-Citrulline + Ammonia (R00552, EC 3.5.3.6). Catalysed by arginine deiminase: arcA (LMOSLCC2376_0040).
- 4-Guanidinobutanamide <=> 4-Guanidinobutanoate. 4-Guanidinobutanamide + H2O <=> 4-Guanidinobutanoate + Ammonia (R03180, EC 3.5.1.4). Catalysed by amidase: LMOSLCC2376_2500.
- D-Arginine <=> 5-Guanidino-2-oxopentanoate. D-Arginine + 2-Oxo acid <=> 5-Guanidino-2-oxopentanoate + D-Amino acid (R02924, EC 2.6.1.21). Catalysed by D-alanine transaminase: dat.
- Indole <=> L-Tryptophan. L-Serine + Indole <=> L-Tryptophan + H2O (R00674, EC 4.2.1.20). Catalysed by tryptophan synthase alpha chain: trpA; tryptophan synthase beta chain: trpB.
- Pyridoxamine phosphate <=> Pyridoxamine. ATP + Pyridoxamine <=> ADP + Pyridoxamine phosphate (R02493, EC 2.7.1.35). Catalysed by pyridoxine kinase: thiD-2.
- D-Gluconic acid <=> 6-Phospho-D-gluconate. ATP + D-Gluconic acid <=> ADP + 6-Phospho-D-gluconate (R01737, EC 2.7.1.12). Catalysed by gluconokinase: gntK (LMOSLCC2376_2607).
- O-Phospho-L-serine <=> L-Cysteine. O-Phospho-L-serine + Hydrogen sulfide <=> L-Cysteine + Orthophosphate (R07274, EC 2.5.1.47). Catalysed by cysteine synthase: cysK.
- Thiamine <=> 5-(2-Hydroxyethyl)-4-methylthiazole + 4-Amino-5-hydroxymethyl-2-methylpyrimidine. Thiamine + H2O <=> 4-Amino-5-hydroxymethyl-2-methylpyrimidine + 5-(2-Hydroxyethyl)-4-methylthiazole + H+ (R02133, EC 3.5.99.2). Catalysed by thiaminase (transcriptional activator TenA): LMOSLCC2376_0292.
- 4-Amino-5-aminomethyl-2-methylpyrimidine <=> 4-Amino-5-hydroxymethyl-2-methylpyrimidine. 4-Amino-5-aminomethyl-2-methylpyrimidine + H2O <=> 4-Amino-5-hydroxymethyl-2-methylpyrimidine + Ammonia (R09993, EC 3.5.99.2). Catalysed by thiaminase (transcriptional activator TenA): LMOSLCC2376_0292.
- Thymine <=> Thymidine. Thymidine + Orthophosphate <=> Thymine + 2-Deoxy-D-ribose 1-phosphate (R01570, EC 2.4.2.2). Catalysed by pyrimidine-nucleoside phosphorylase: pyn.
- Thymidine <=> dTMP. ATP + Thymidine <=> ADP + dTMP (R01567, EC 2.7.1.21). Catalysed by thymidine kinase: tdk (LMOSLCC2376_2438).
- Thymidine <=> dTMP. dTMP + H2O <=> Thymidine + Orthophosphate (R01569, EC 3.1.3.5). Catalysed by 5'-nucleotidase: LMOSLCC2376_0112, LMOSLCC2376_0283.
- Biotin <=> Biotinyl-5'-AMP. ATP + Biotin <=> Diphosphate + Biotinyl-5'-AMP (R01074, EC 6.3.4.15). Catalysed by BirA family transcriptional regulator, biotin operon repressor / biotin---[acetyl-CoA-carboxylase] ligase: birA (LMOSLCC2376_1866).
- Biotinyl-5'-AMP <=> Holo-[carboxylase]. Biotinyl-5'-AMP + Apo-[carboxylase] <=> AMP + Holo-[carboxylase] (R05145, EC 6.3.4.15). Catalysed by BirA family transcriptional regulator, biotin operon repressor / biotin---[acetyl-CoA-carboxylase] ligase: birA.
- Allantoate <=> (S)-Ureidoglycine. Allantoate + H2O <=> (S)-Ureidoglycine + Ammonia + CO2 (R02423, EC 3.5.3.9). Catalysed by allantoate deiminase: argE.
- HCO3- <=> CO2. HCO3- + H+ <=> CO2 + H2O (R10092, EC 4.2.1.1). Catalysed by carbonic anhydrase: cah (LMOSLCC2376_0778).
- Starch <=> Dextrin. Starch <=> Dextrin + Maltose (R02112, EC 3.2.1.133). Catalysed by cyclomaltodextrinase / maltogenic alpha-amylase / neopullulanase: LMOSLCC2376_2083.
- Cyclomaltodextrin <=> Maltodextrin. Cyclomaltodextrin + H2O <=> Maltodextrin (R03122, EC 3.2.1.54). Catalysed by cyclomaltodextrinase / maltogenic alpha-amylase / neopullulanase: LMOSLCC2376_2083.
- Maltodextrin <=> Maltose. Maltodextrin + H2O <=> Maltose (R11262, EC 3.2.1.133). Catalysed by cyclomaltodextrinase / maltogenic alpha-amylase / neopullulanase: LMOSLCC2376_2083.
- Maltose <=> D-Glucose. Maltose + H2O <=> 2 D-Glucose (R00028, EC 3.2.1.20). Catalysed by alpha-glucosidase: LMOSLCC2376_0154.
- Maltose <=> D-Glucose. Maltose + Orthophosphate <=> D-Glucose + beta-D-Glucose 1-phosphate (R01555, EC 2.4.1.8). Catalysed by maltose phosphorylase: LMOSLCC2376_2078.
- Tetrahydrobiopterin <=> 7,8-Dihydrobiopterin. Tetrahydrobiopterin + NADP+ <=> 7,8-Dihydrobiopterin + NADPH + H+ (R11765, EC 1.5.1.3). Catalysed by dihydrofolate reductase: folA.
- Naringenin <=> Naringenin 7-O-beta-D-glucoside. Naringenin 7-O-beta-D-glucoside + H2O <=> Naringenin + beta-D-Glucose (R13081, EC 3.2.1.21). Catalysed by beta-glucosidase: bglX-1, bglX-2; beta-glucosidase: LMOSLCC2376_0354.
- (S)-4-Hydroxymandelonitrile <=> Dhurrin. Dhurrin + H2O <=> (S)-4-Hydroxymandelonitrile + beta-D-Glucose (R10035, EC 3.2.1.21). Catalysed by beta-glucosidase: bglX-1, bglX-2; beta-glucosidase: LMOSLCC2376_0354.
- Reduced FMN <=> FMN. Reduced FMN + NADP+ <=> FMN + NADPH + H+ (R05706, EC 1.5.1.38, 1.5.1.39). Catalysed by FMN reductase: LMOSLCC2376_2246; FMN reductase (NADPH): nrfA (LMOSLCC2376_0907); FMN reductase [NAD(P)H]: LMOSLCC2376_2068.
- Molybdoenzyme molybdenum cofactor <=> Guanylyl molybdenum cofactor. Molybdoenzyme molybdenum cofactor + GTP <=> Guanylyl molybdenum cofactor + Diphosphate (R11581, EC 2.7.7.77). Catalysed by molybdenum cofactor guanylyltransferase: mobA (LMOSLCC2376_1011).
- Propanoate <=> Propanoyl-CoA. ATP + Propanoate + CoA <=> AMP + Diphosphate + Propanoyl-CoA (R00925, EC 6.2.1.1). Catalysed by acetyl-CoA synthetase: acsA.
- Propanoate <=> Propanoyl-CoA. Acetyl-CoA + Propanoate <=> Acetate + Propanoyl-CoA (R00928, EC 2.8.3.1). Catalysed by propionate CoA-transferase: pct.
- Propanoate <=> Propanoyl phosphate. ATP + Propanoate <=> ADP + Propanoyl phosphate (R01353, EC 2.7.2.1). Catalysed by acetate kinase: ackA-1, ackA-2.
- D-Tagatose 6-phosphate <=> D-Tagatose 1,6-bisphosphate. D-Tagatose 6-phosphate + ATP <=> D-Tagatose 1,6-bisphosphate + ADP (R03236, EC 2.7.1.11). Catalysed by 6-phosphofructokinase 1: pfk.
- D-Tagatose 1,6-bisphosphate <=> D-Glyceraldehyde 3-phosphate. D-Tagatose 1,6-bisphosphate <=> Glycerone phosphate + D-Glyceraldehyde 3-phosphate (R01069, EC 4.1.2.40). Catalysed by tagatose 1,6-diphosphate aldolase: lacD (LMOSLCC2376_0518).
